Fructose and mannose metabolism in Campylobacter jejuni subsp. jejuni (strain S3)
Subsystem of Path2Models BMID000000142668, a genome-scale metabolic model of Campylobacter jejuni subsp. jejuni (strain S3). It holds 9 reactions and 6 genes.
The model assigns no subsystems; reactions are grouped by the KEGG pathway of their KEGG reaction, so a group may be only a fragment of its pathway. Arrows are two-way because the pipeline did not curate directions.

1. D-fructose-1,6-bisphosphate D-glyceraldehyde-3-phosphate-lyase (glycerone-phosphate-forming) (MNXR2184_i), EC 4.1.2.13
   D-fructofuranose 1,6-bisphosphate(4-) <-> D-glyceraldehyde 3-phosphate + glycerone phosphate  (intracellular)
   Genes: CJS3_0587

2. D-glyceraldehyde-3-phosphate aldose-ketose-isomerase (MNXR5115_i), EC 5.3.1.1
   glycerone phosphate <-> D-glyceraldehyde 3-phosphate  (intracellular)
   Genes: CJS3_1496

3. D-Fructose 1-phosphate D-glyceraldehyde-3-phosphate-lyase (MNXR2185_i), EC 4.1.2.13
   D-glyceraldehyde + glycerone phosphate <-> D-fructofuranose 1-phosphate(2-)  (intracellular)
   Genes: CJS3_0587

4. D-Fructose-1,6-bisphosphate 1-phosphohydrolase (MNXR39683_i), EC 3.1.3.11
   H2O + D-fructofuranose 1,6-bisphosphate(4-) <-> beta-D-fructofuranose 6-phosphate(2-) + phosphate  (intracellular)
   Genes: CJS3_0884

5. ATP:D-fructose-6-phosphate 1-phosphotransferase (MNXR39694_i), EC 2.7.1.11
   H(+) + D-fructofuranose 1,6-bisphosphate(4-) + ADP <-> ATP + beta-D-fructofuranose 6-phosphate(2-)  (intracellular)
   Genes: CJS3_0884

6. diphosphate:D-fructose-6-phosphate 1-phosphotransferase (MNXR39690_i), EC 2.7.1.90
   H(+) + D-fructofuranose 1,6-bisphosphate(4-) + phosphate <-> diphosphate(3-) + beta-D-fructofuranose 6-phosphate(2-)  (intracellular)
   Genes: CJS3_0884

7. D-mannose 6-phosphate 1,6-phosphomutase (MNXR4351_i), EC 5.4.2.8
   alpha-D-mannose 1-phosphate(2-) <-> D-mannopyranose 6-phosphate(2-)  (intracellular)
   Genes: CJS3_1502

8. GDP-L-fucose:NADP+ 4-oxidoreductase (3,5-epimerizing) (MNXR2597_i), EC 1.1.1.271
   H(+) + GDP-4-dehydro-6-deoxy-alpha-D-mannose(2-) + NADPH <-> GDP-beta-L-fucose(2-) + NADP(+)  (intracellular)
   Genes: CJS3_1520

9. GDP-mannose 4,6-hydro-lyase (GDP-4-dehydro-6-deoxy-D-mannose-forming) (MNXR2783_i), EC 4.2.1.47
   H2O + GDP-4-dehydro-6-deoxy-alpha-D-mannose(2-) <-> GDP-alpha-D-mannose  (intracellular)
   Genes: CJS3_1519

Genes: CJS3_0587, CJS3_1496, CJS3_0884, CJS3_1502, CJS3_1520, CJS3_1519